A KEGG organism pathway
Organism: Brucella suis bv. 1 (Prokaryotes > Bacteria > Alphaproteobacteria > Brucella)
Genes are placed on KEGG's reference pathway by orthology. The organism may not use every step.

Reaction sequence 1:
Step 1: (S)-Malate <=> Pyruvate + CO2. (S)-Malate + NADP+ <=> Pyruvate + CO2 + NADPH + H+ (R00216, EC 1.1.1.40). Catalysed by malate dehydrogenase (oxaloacetate-decarboxylating)(NADP+): maeB (BSS2_I0991).
Step 2: Pyruvate => Phosphoenolpyruvate. ATP + Pyruvate + Orthophosphate <=> AMP + Phosphoenolpyruvate + Diphosphate (R00206, EC 2.7.9.1). Catalysed by pyruvate, orthophosphate dikinase: ppdK (BSS2_I0490).

Reaction sequence 2 (genes listed for only part of it):
Step 1: CO2 + D-Ribulose 1,5-bisphosphate => 3-Phospho-D-glycerate. Reaction R00024. No gene is listed for this step.
Step 2: 3-Phospho-D-glycerate => 3-Phospho-D-glyceroyl phosphate. ATP + 3-Phospho-D-glycerate <=> ADP + 3-Phospho-D-glyceroyl phosphate (R01512, EC 2.7.2.3). Catalysed by phosphoglycerate kinase: pgk (BSS2_I1674).
Step 3: 3-Phospho-D-glyceroyl phosphate => D-Glyceraldehyde 3-phosphate. D-Glyceraldehyde 3-phosphate + Orthophosphate + NAD+ <=> 3-Phospho-D-glyceroyl phosphate + NADH + H+ (R01061, EC 1.2.1.12). Catalysed by glyceraldehyde 3-phosphate dehydrogenase (phosphorylating): gap (BSS2_I1673).
Step 4: D-Glyceraldehyde 3-phosphate <=> Glycerone phosphate (R01015, EC 5.3.1.1). Catalysed by triosephosphate isomerase (TIM): tpiA (BSS2_I1107).
Step 5: D-Glyceraldehyde 3-phosphate + Glycerone phosphate => D-Fructose 1,6-bisphosphate. D-Fructose 1,6-bisphosphate <=> Glycerone phosphate + D-Glyceraldehyde 3-phosphate (R01068, EC 4.1.2.13). Catalysed by fructose-bisphosphate aldolase, class II: fbaA (BSS2_II0825).
Step 6: D-Fructose 1,6-bisphosphate => D-Fructose 6-phosphate. D-Fructose 1,6-bisphosphate + H2O <=> D-Fructose 6-phosphate + Orthophosphate (R00762, EC 3.1.3.11). Catalysed by fructose-1,6-bisphosphatase I: fbp (BSS2_II0826); fructose-1,6-bisphosphatase II / sedoheptulose-1,7-bisphosphatase: glpX (BSS2_I1240).
Step 7: D-Fructose 6-phosphate + D-Glyceraldehyde 3-phosphate <=> D-Erythrose 4-phosphate + D-Xylulose 5-phosphate (R01067, EC 2.2.1.1). Catalysed by transketolase: tkt (BSS2_I1672).
Step 8: D-Erythrose 4-phosphate + Glycerone phosphate => Sedoheptulose 1,7-bisphosphate. Sedoheptulose 1,7-bisphosphate <=> Glycerone phosphate + D-Erythrose 4-phosphate (R01829, EC 4.1.2.13). Catalysed by fructose-bisphosphate aldolase, class II: fbaA.
Step 9: From the product of step 7: D-Erythrose 4-phosphate + D-Fructose 6-phosphate => Sedoheptulose 7-phosphate + D-Glyceraldehyde 3-phosphate. Sedoheptulose 7-phosphate + D-Glyceraldehyde 3-phosphate <=> D-Erythrose 4-phosphate + D-Fructose 6-phosphate (R08575, EC 2.2.1.2). Catalysed by transaldolase: BSS2_I1746.
Step 10: From the product of step 8: Sedoheptulose 1,7-bisphosphate => Sedoheptulose 7-phosphate. Sedoheptulose 1,7-bisphosphate + H2O <=> Sedoheptulose 7-phosphate + Orthophosphate (R01845, EC 3.1.3.11, 3.1.3.37). Catalysed by fructose-1,6-bisphosphatase II / sedoheptulose-1,7-bisphosphatase: glpX.
Step 11: Sedoheptulose 7-phosphate + D-Glyceraldehyde 3-phosphate <=> D-Ribose 5-phosphate + D-Xylulose 5-phosphate (R01641, EC 2.2.1.1). Catalysed by transketolase: tkt.
Step 12: D-Ribose 5-phosphate <=> D-Ribulose 5-phosphate (R01056, EC 5.3.1.6). Catalysed by ribose 5-phosphate isomerase A: rpiA (BSS2_I0984).
Step 13: From the product of step 11: D-Xylulose 5-phosphate => D-Ribulose 5-phosphate. D-Ribulose 5-phosphate <=> D-Xylulose 5-phosphate (R01529, EC 5.1.3.1). Catalysed by ribulose-phosphate 3-epimerase: rpe (BSS2_I0832).
Step 14: D-Ribulose 5-phosphate => D-Ribulose 1,5-bisphosphate. Reaction R01523. No gene is listed for this step.

Further reactions:
- Oxaloacetate => (S)-Malate. (S)-Malate + NAD+ <=> Oxaloacetate + NADH + H+ (R00342, EC 1.1.1.37). Catalysed by malate dehydrogenase: mdh (BSS2_I1863).
- Oxaloacetate => Phosphoenolpyruvate. ATP + Oxaloacetate <=> ADP + Phosphoenolpyruvate + CO2 (R00341, EC 4.1.1.49). Catalysed by phosphoenolpyruvate carboxykinase (ATP): pckA (BSS2_I2023).

The pathway described above: Carbon fixation in photosynthetic organisms - Brucella suis bv. 1
KEGG pathway bsf00710
Class: Metabolism > Energy metabolism

Modules complete in this genome:
- CAM (Crassulacean acid metabolism), light (M00169)
